Nitrotoluene degradation in Bradyrhizobium japonicum USDA 6
Subsystem of Path2Models BMID000000141451, a genome-scale metabolic model of Bradyrhizobium japonicum USDA 6. It holds 4 reactions and 13 genes.
The model assigns no subsystems; reactions are grouped by the KEGG pathway of their KEGG reaction, so a group may be only a fragment of its pathway. Arrows are two-way because the pipeline did not curate directions.

1. R08034, EC 1.12.7.2, 1.12.99.6, 1.2.7.1, 1.2.7.4, 1.2.99.2, 2.1.1.245
   2,4-Diamino-6-nitrotoluene ⇌ 2,4-Diamino-6-hydroxylaminotoluene  (intracellular)
   Genes: BJ6T_02950 or BJ6T_02970 or BJ6T_18410 or BJ6T_18420 or BJ6T_34560 or BJ6T_34570 or BJ6T_40690 or BJ6T_40700 or BJ6T_63700 or BJ6T_80990 or BJ6T_81000
   KEGG R08034

2. R08042, EC 1.-.-.-
   H2O + 2-hydroxylamino-4,6-dinitrotoluene + 2 NAD(+) ⇌ 2 H(+) + 2 NADH(2-) + 2,4,6-trinitrotoluene  (intracellular)
   Genes: BJ6T_16900 or BJ6T_73930
   KEGG R08042

3. R08017, EC 1.-.-.-
   2 H(+) + 2 NADH(2-) + 2,4,6-trinitrotoluene ⇌ 4-hydroxylamino-2,6-dinitrotoluene + H2O + 2 NAD(+)  (intracellular)
   Genes: BJ6T_16900 or BJ6T_73930
   KEGG R08017

4. R08014, EC 1.-.-.-, 1.7.1.-
   2 H(+) + 2,4,6-trinitrotoluene + 2 NADPH ⇌ 4-hydroxylamino-2,6-dinitrotoluene + H2O + 2 NADP(+)  (intracellular)
   Genes: BJ6T_16900 or BJ6T_73930
   KEGG R08014